NAD de novo biosynthesis III in an organism or community that the file does not name
Subsystem of Leptolyngbya_sp.O-77 (paromita98/RECONSTRUCTION-OF-GENOME-SCALE-METABOLIC-MODEL), a genome-scale metabolic model of an organism or community that the file does not name. It holds 6 reactions and 3 genes.

1. ATP:nicotinamide-nucleotide adenylyltransferase, EC 2.7.7.18
   ATP + Nicotinamide ribonucleotide <=> PPi + NAD  (cytosol)

2. glycerone phosphate:iminosuccinate alkyltransferase (cyclizing), EC 2.5.1.72
   Iminoaspartate + Glycerone-phosphate => 2 H2O + Phosphate + Quinolinate  (cytosol)
   Genes: NZ_AP017367_1_2724753_2723800

3. Nicotinate-nucleotide:pyrophosphate phosphoribosyltransferase (carboxylating), EC 2.4.2.19
   H+ + PRPP + Quinolinate => PPi + CO2 + Nicotinate ribonucleotide  (cytosol)
   Genes: NZ_AP017367_1_669687_668854

4. ATP:nicotinamide-nucleotide adenylyltransferase, EC 2.7.7.18
   ATP + Nicotinate ribonucleotide <=> PPi + Deamido-NAD  (cytosol)

5. deamido-NAD+:ammonia ligase (AMP-forming), EC 6.3.5.1
   NH3 + ATP + Deamido-NAD => PPi + 2 H+ + NAD + AMP  (cytosol)
   Genes: NZ_AP017367_1_2982572_2984302

6. Deamido-NAD+:L-glutamine amido-ligase (AMP-forming), EC 6.3.5.1
   H2O + ATP + L-Glutamine + Deamido-NAD => PPi + 2 H+ + NAD + L-Glutamate + AMP  (cytosol)
   Genes: NZ_AP017367_1_2982572_2984302

Genes: NZ_AP017367_1_2982572_2984302, NZ_AP017367_1_669687_668854, NZ_AP017367_1_2724753_2723800